A KEGG organism pathway
Organism: Pectobacterium carotovorum subsp. carotovorum PC1 (Prokaryotes > Bacteria > Enterobacteria > Pectobacterium)
Genes are placed on KEGG's reference pathway by orthology. The organism may not use every step.

[Reaction sequence 1]
(1) L-Glutamate => gamma-L-Glutamyl-L-cysteine. ATP + L-Glutamate + L-Cysteine <=> ADP + Orthophosphate + gamma-L-Glutamyl-L-cysteine (R00894, EC 6.3.2.2). Catalysed by glutamate---cysteine ligase: PC1_3207.
(2) gamma-L-Glutamyl-L-cysteine => Glutathione. ATP + gamma-L-Glutamyl-L-cysteine + Glycine <=> ADP + Orthophosphate + Glutathione (R00497, EC 6.3.2.3). Catalysed by glutathione synthase: PC1_3711.

[Further reactions]
  5-Oxoproline => L-Glutamate. ATP + 5-Oxoproline + 2 H2O <=> ADP + Orthophosphate + L-Glutamate (R00251, EC 3.5.2.9). Catalysed by 5-oxoprolinase (ATP-hydrolysing) subunit A: PC1_1228; 5-oxoprolinase (ATP-hydrolysing) subunit B: PC1_1226; 5-oxoprolinase (ATP-hydrolysing) subunit C: PC1_1227.
  NADPH + Glutathione disulfide => NADP+ + Glutathione. 2 Glutathione + NADP+ <=> Glutathione disulfide + NADPH + H+ (R00115, EC 1.8.1.7). Catalysed by glutathione reductase (NADPH): PC1_4186.
  Glutathione => Glutathione disulfide. Hydrogen peroxide + 2 Glutathione <=> Glutathione disulfide + 2 H2O (R00274, EC 1.11.1.9). Catalysed by glutathione peroxidase: PC1_2468.
  Glutathione => Cys-Gly + L-Glutamate. Glutathione + H2O <=> Cys-Gly + L-Glutamate (R00494, EC 3.4.19.13). Catalysed by gamma-glutamyltranspeptidase / glutathione hydrolase: PC1_0062.
  Cys-Gly => Glycine + L-Cysteine. Cys-Gly + H2O <=> L-Cysteine + Glycine (R00899, EC 3.4.11.1, 3.4.11.2, 3.4.11.23, 3.4.13.-). Catalysed by leucyl aminopeptidase: PC1_0388; aminopeptidase N: PC1_1787; dipeptidase D: PC1_3290; PepB aminopeptidase: PC1_3024.
  Glutathione + L-Amino acid => (5-L-Glutamyl)-L-amino acid + Cys-Gly. Glutathione + L-Amino acid <=> Cys-Gly + (5-L-Glutamyl)-L-amino acid (R01262, EC 2.3.2.2). Catalysed by gamma-glutamyltranspeptidase / glutathione hydrolase: PC1_0062.
  RX + Glutathione => R-S-Glutathione. RX + Glutathione <=> Halide + R-S-Glutathione (R03522, EC 2.5.1.18). Catalysed by glutathione S-transferase: PC1_2375, PC1_3104, PC1_1665, PC1_1541, PC1_1679, PC1_0966.
  R-S-Glutathione => R-S-Cysteinylglycine + L-Glutamate. R-S-Glutathione + H2O <=> R-S-Cysteinylglycine + L-Glutamate (R03916, EC 2.3.2.2). Catalysed by gamma-glutamyltranspeptidase / glutathione hydrolase: PC1_0062.
  R-S-Cysteinylglycine => S-Substituted L-cysteine + Glycine. R-S-Cysteinylglycine + H2O <=> S-Substituted L-cysteine + Glycine (R04951, EC 3.4.11.1, 3.4.11.2, 3.4.11.23, 3.4.13.-). Catalysed by leucyl aminopeptidase: PC1_0388; aminopeptidase N: PC1_1787; dipeptidase D: PC1_3290; PepB aminopeptidase: PC1_3024.
  Glutathione <=> Cys-Gly + 5-Oxoproline (R11861, EC 4.3.2.7). Catalysed by glutathione-specific gamma-glutamylcyclotransferase: PC1_2265.
  NADP+ => NADPH. Isocitrate + NADP+ <=> 2-Oxoglutarate + CO2 + NADPH + H+ (R00267, EC 1.1.1.42). Catalysed by isocitrate dehydrogenase: PC1_1872.
  NADP+ => NADPH. 6-Phospho-D-gluconate + NADP+ <=> D-Ribulose 5-phosphate + CO2 + NADPH + H+ (R01528, EC 1.1.1.44). Catalysed by 6-phosphogluconate dehydrogenase: PC1_1320.
  NADP+ => NADPH. beta-D-Glucose 6-phosphate + NADP+ <=> D-Glucono-1,5-lactone 6-phosphate + NADPH + H+ (R02736, EC 1.1.1.363, 1.1.1.49). Catalysed by glucose-6-phosphate 1-dehydrogenase: PC1_1832.
  L-Ornithine => Putrescine. L-Ornithine <=> Putrescine + CO2 (R00670, EC 4.1.1.17). Catalysed by ornithine decarboxylase: PC1_0872.
  Putrescine => Spermidine. S-Adenosylmethioninamine + Putrescine <=> 5'-Methylthioadenosine + Spermidine (R01920, EC 2.5.1.16). Catalysed by spermidine synthase: PC1_3129.
  Cadaverine => Aminopropylcadaverine. S-Adenosylmethioninamine + Cadaverine <=> 5'-Methylthioadenosine + Aminopropylcadaverine (R08359, EC 2.5.1.16). Catalysed by spermidine synthase: PC1_3129.

The pathway described above: Glutathione metabolism - Pectobacterium carotovorum subsp. carotovorum PC1
KEGG pathway pct00480
Class: Metabolism > Metabolism of other amino acids

[Modules complete in this genome]
  Glutathione biosynthesis, glutamate => glutathione (M00118)
